# Nitrogen cycle - Shewanella japonica
KEGG pathway sja01310
Organism: Shewanella japonica (Prokaryotes > Bacteria > other Gammaproteobacteria > Shewanella)
Projected from a reference pathway through KEGG orthologs, so not all of it need apply to this organism.
Class: Pathway map

[Dissimilatory nitrate reduction, nitrate => ammonia (module M00530, complete in this genome)]
1. Nitrate => Nitrite. Nitrite + Acceptor + H2O <=> Nitrate + Reduced acceptor (R00798, EC 1.7.99.-). Catalysed by assimilatory nitrate reductase catalytic subunit: SJ2017_1692; nitrate reductase (cytochrome): SJ2017_0722, SJ2017_1616; nitrate reductase (cytochrome), electron transfer subunit: SJ2017_0721, SJ2017_1617. Alternatively: 2 Ferrocytochrome + Nitrate <=> 2 Ferricytochrome + Nitrite + H2O (R03071, EC 1.9.6.1). Catalysed by nitrate reductase (cytochrome): SJ2017_0722, SJ2017_1616.
2. Nitrite => Ammonia. Ammonia + 3 NAD+ + 2 H2O <=> Nitrite + 3 NADH + 3 H+ (R00787, EC 1.7.1.15). Catalysed by nitrite reductase (NADH) large subunit: SJ2017_1696; nitrite reductase (NADH) small subunit: SJ2017_1697. Alternatively: Ammonia + 2 H2O + 6 Ferricytochrome c <=> Nitrite + 6 Ferrocytochrome c + 6 H+ (R05712, EC 1.7.2.2). Catalysed by nitrite reductase (cytochrome c-552): SJ2017_0852, SJ2017_1167, SJ2017_3429.

[Modules complete in this genome]
* Dissimilatory nitrate reduction, nitrate => ammonia (M00530)
